MethanosarcinaBarkeri.mdl (vicru93/Community-scale-metabolic-modelling-in-AD): Oxidative Phosphorylation
Organism: an organism or community that the file does not name
4 reactions and 6 genes.
The model file names no subsystems; reactions are grouped by the subsystem or pathway that their identifiers have in BiGG, VMH, KEGG or MetaCyc, so a group may be only a fragment of its pathway.

reaction | equation | compartment | EC | gene rule | PMID
rxn08971_c0: NADH dehydrogenase (menaquinone-8 & 0 protons) | NADH + H+ + Menaquinone 8 => NAD + Menaquinol 8 | cytosol | 1.6.5.3 | MethanosarcinaBarkeri.CDS.1149_mRNA and MethanosarcinaBarkeri.CDS.1149 | -
rxn08976_c0: quinone reductase | NADH + H+ + 2-Demethylmenaquinone 8 => NAD + 2-Demethylmenaquinol 8 | cytosol | 1.6.5.3, 1.6.5.2 | MethanosarcinaBarkeri.CDS.1149_mRNA and MethanosarcinaBarkeri.CDS.1149 | -
rxn00104_c0: polyphosphate kinase | ATP + PPi + H+ <=> ADP + Triphosphate | cytosol | 2.7.4.1 | MethanosarcinaBarkeri.CDS.845_mRNA and MethanosarcinaBarkeri.CDS.845 | -
rxn08734_c0: hydrogenase (ubiquinone-8: 2 protons) (periplasm) | 2 H+ [cytosol] + H2 [cytosol] + Ubiquinone-8 [cytosol] => 2 H+ [extracellular space] + Ubiquinol-8 [cytosol] | several | 1.18.99.1 | MethanosarcinaBarkeri.CDS.3087_mRNA and MethanosarcinaBarkeri.CDS.3087 | -

Genes: MethanosarcinaBarkeri.CDS.1149_mRNA, MethanosarcinaBarkeri.CDS.1149, MethanosarcinaBarkeri.CDS.845_mRNA, MethanosarcinaBarkeri.CDS.845, MethanosarcinaBarkeri.CDS.3087_mRNA, MethanosarcinaBarkeri.CDS.3087